One subsystem of AGORA 1.03 Paraprevotella xylaniphila YIT 11841, a genome-scale metabolic model of Paraprevotella xylaniphila YIT 11841: 68 reactions and 35 genes.

reaction | equation | compartment | EC | gene rule | PMID
2,3-Cyclic UMP 3-nucleotidohydrolase | 2,3-cyclic UMP(1-) + H2O → 3-UMP(2-) + H+ | cytosol | - | g.3278.peg.1458 | -
2,3-Cyclic CMP 3-nucleotidohydrolase | 2,3-Cyclic CMP + H2O → 3-cmp + H+ | cytosol | - | g.3278.peg.1458 | -
2,3-Cyclic AMP 3-nucleotidohydrolase | 2,3-Cyclic AMP + H2O → 3-AMP(2-) + H+ | cytosol | - | g.3278.peg.1458 | -
2,3-Cyclic GMP 3-nucleotidohydrolase | 2,3-Cyclic GMP + H2O → 3-GMP + H+ | cytosol | - | g.3278.peg.1458 | -
deoxycytidine kinase | ATP + Deoxycytidine ⇌ ADP + dCMP + H+ | cytosol | - | - | -
Cytidylate Kinase (dCMP) | ATP + dCMP ⇌ ADP + dCDP | cytosol | 2.7.4.13, 2.7.4.14, 2.7.4.25 | g.3278.peg.2166 or g.3278.peg.2933 | -
adenylate kinase (dCTP) | AMP + dCTP ⇌ ADP + dCDP | cytosol | - | 762982.3.peg.3051 | -
Nucleoside-Diphosphate Kinase (ATP:dCDP) | ATP + dCDP ⇌ ADP + dCTP | cytosol | 2.7.4.6 | g.3278.peg.25 | -
Adenylate Kinase | AMP + ATP ⇌ 2 ADP | cytosol | 2.7.4.3 | 762982.3.peg.3051 | -
Adentylate Kinase (GTP) | AMP + GTP ⇌ ADP + GDP | cytosol | 2.7.4.10, 2.7.4.4 | 762982.3.peg.3051 | -
ADPribose Diphosphatase | ADPribose + H2O → AMP + 2 H+ + alpha-D-Ribose 5-phosphate | cytosol | 3.6.1.13 | g.3278.peg.1110 | -
Adenylyl-Selenate Kinase | Adenylylselenate + ATP → 3-Phosphoadenylylselenate + ADP + H+ | cytosol | 2.7.1.25 | 762982.3.peg.2704 | -
Adenylosuccinate Synthase | L-aspartate(1-) + GTP + IMP → N6-(1,2-Dicarboxyethyl)-AMP + GDP + 2 H+ + phosphate | cytosol | 6.3.4.4 | 762982.3.peg.1492 | -
AMP nucleosidase | AMP + H2O → Adenine + alpha-D-Ribose 5-phosphate | cytosol | 3.2.2.4 | g.3278.peg.33 | -
Purine-Nucleoside Phosphorylase (Adenosine) | Adenosine + phosphate ⇌ Adenine + alpha-D-Ribose 1-phosphate | cytosol | 2.4.2.1 | g.3278.peg.586 or g.3278.peg.2873 | -
Purine-Nucleoside Phosphorylase (Xanthosine) | phosphate + xanthosine ⇌ alpha-D-Ribose 1-phosphate + Xanthine | cytosol | 2.4.2.-, 2.4.2.1 | g.3278.peg.586 or g.3278.peg.2873 | -
3, 5-Bisphosphate Nucleotidase | H2O + adenosine 3,5-bismonophosphate(4-) → AMP + phosphate | cytosol | 3.1.3.7, 3.1.3.97 | g.3278.peg.886 | -
ATPcytidine 5-Phosphotransferase | ATP + Cytidine → ADP + CMP + H+ | cytosol | 2.7.1.213, 2.7.1.48 | (g.3278.peg.716 or g.3278.peg.2979) or g.3278.peg.3136 | -
cytidine kinase (GTP) | Cytidine + GTP → CMP + GDP + H+ | cytosol | 2.7.1.213, 2.7.1.48 | (g.3278.peg.2979 or g.3278.peg.716) or g.3278.peg.3136 | -
Cytidylate Kinase (CMP) | ATP + CMP ⇌ ADP + CDP | cytosol | 2.7.4.14, 2.7.4.25 | g.3278.peg.2166 or g.3278.peg.2933 | -
adenylate kinase (CTP) | AMP + CTP ⇌ ADP + CDP | cytosol | - | 762982.3.peg.3051 | -
Nucleoside-Diphosphate Kinase (ATP:CDP) | ATP + CDP ⇌ ADP + CTP | cytosol | 2.7.4.6 | g.3278.peg.25 | -
ribonucleoside-triphosphate reductase (CTP) | CTP + Reduced thioredoxin → dCTP + H2O + Oxidized thioredoxin | cytosol | 1.17.4.2 | g.3278.peg.436 | -
Deoxyuridine Kinase (ATP:Deoxyuridine) | ATP + Deoxyuridine → ADP + dUMP + H+ | cytosol | 2.7.1.145, 2.7.1.21 | g.3278.peg.1691 | -
Thymidylate Synthase | dUMP + 5,10-Methylenetetrahydrofolate → 7,8-Dihydrofolate + dTMP | cytosol | 2.1.1.45 | g.3278.peg.2950 | -
DTMP Kinase | ATP + dTMP → ADP + dTDP | cytosol | 2.7.4.12, 2.7.4.13, 2.7.4.9 | unknown gene | -
adenylate kinase (dTTP) | AMP + dTTP ⇌ ADP + dTDP | cytosol | - | 762982.3.peg.3051 | -
Nucleoside-Diphosphate Kinase (ATP:dTDP) | ATP + dTDP ⇌ ADP + dTTP | cytosol | 2.7.4.6 | g.3278.peg.25 | -
Nucleoside triphosphate pyrophosphorylase (dttp) | dTTP + H2O → dTMP + H+ + Diphosphate | cytosol | 3.6.1.19, 3.6.1.9 | - | -
ATP:dUMP Phosphotransferase | ATP + dUMP ⇌ ADP + dUDP | cytosol | - | g.3278.peg.1477 or g.3278.peg.3109 | -
adenylate kinase (dUTP) | AMP + dUTP ⇌ ADP + dUDP | cytosol | - | 762982.3.peg.3051 | -
Nucleoside-Diphosphate Kinase (ATP:dUDP) | ATP + dUDP ⇌ ADP + dUTP | cytosol | 2.7.4.6 | g.3278.peg.25 | -
Deoxyuridine Phosphorylase | Deoxyuridine + phosphate ⇌ 2-Deoxy-D-ribose 1-phosphate + uracil | cytosol | 2.4.2.1, 2.4.2.2, 2.4.2.3 | g.3278.peg.2873 or g.3278.peg.586 | -
IMP Dehydrogenase | H2O + IMP + NAD+ → H+ + NADH + Xanthosine 5-phosphate | cytosol | 1.1.1.205 | 762982.3.peg.919 | -
GMP Synthase | ATP + L-glutamine + H2O + Xanthosine 5-phosphate → AMP + L-glutamate(1-) + GMP + 2 H+ + Diphosphate | cytosol | 6.3.5.2 | 762982.3.peg.243 | -
Guanylate Kinase (GMP:ATP) | ATP + GMP ⇌ ADP + GDP | cytosol | 2.7.4.8 | g.3278.peg.3109 or g.3278.peg.3109 | -
guanylate kinase (GMPdATP) | dATP + GMP ⇌ dADP + GDP | cytosol | 2.7.4.8 | g.3278.peg.3109 | -
adenylate kinase (dATP) | AMP + dATP ⇌ ADP + dADP | cytosol | - | 762982.3.peg.3051 | -
Nucleoside-Diphosphate Kinase (ATP:dADP) | ATP + dADP ⇌ ADP + dATP | cytosol | 2.7.4.6 | g.3278.peg.25 | -
ATP:AMP Phosphotransferase Ec:2.7.4.11 | ATP + dAMP(2-) ⇌ ADP + dADP | cytosol | - | g.3278.peg.2229 or g.3278.peg.2171 | -
5-Nucleotidase (GMP) | GMP + H2O → Guanosine + phosphate | cytosol | 3.1.3.5 | g.3278.peg.1458 or g.3278.peg.1688 | -
Guanosine Aminohydrolase | Guanosine + H2O + H+ ⇌ Ammonium + xanthosine | cytosol | 3.5.4.15 | g.3278.peg.273 | -
5-Nucleotidase (XMP) | H2O + Xanthosine 5-phosphate → phosphate + xanthosine | cytosol | 3.1.3.5 | g.3278.peg.1458 or g.3278.peg.1688 | -
Nucleoside-Diphosphate Kinase (ATP:GDP) | ATP + GDP ⇌ ADP + GTP | cytosol | 2.7.4.6 | g.3278.peg.25 | -
Nucleoside-Diphosphate Kinase (ATP:UDP) | ATP + UDP ⇌ ADP + UTP | cytosol | 2.7.4.6 | 762982.3.peg.1438 | -
CTP Synthase (NH3) | ATP + Ammonium + UTP → ADP + CTP + 2 H+ + phosphate | cytosol | 6.3.4.2 | g.3278.peg.577 or g.3278.peg.2778 | -
UTPcytidine 5-phosphotransferase | Cytidine + UTP → CMP + H+ + UDP | cytosol | - | (g.3278.peg.716 or g.3278.peg.2979) or g.3278.peg.3136 | -
ribonucleoside-triphosphate reductase (UTP) | Reduced thioredoxin + UTP → dUTP + H2O + Oxidized thioredoxin | cytosol | 1.17.4.2 | g.3278.peg.436 | -
Uridine triphosphate:AMP phosphotransferase | AMP + UTP ⇌ ADP + UDP | cytosol | - | 762982.3.peg.3051 | -
5-Nucleotidase (dAMP) | dAMP(2-) + H2O → 2-deoxyadenosine + phosphate | cytosol | 3.1.3.5, 3.1.3.89 | g.3278.peg.1688 or g.3278.peg.1458 | -
5-Nucleotidase (AMP) | AMP + H2O → Adenosine + phosphate | cytosol | 3.1.3.5 | g.3278.peg.1688 or g.3278.peg.1458 | -
Adenosine Kinase | Adenosine + ATP → ADP + AMP + H+ | cytosol | 2.7.1.20, 2.7.1.74 | g.3278.peg.2283 | -
guanosine-3,5-bis(diphosphate) 3-diphosphatase | H2O + Guanosine 3,5-bis(diphosphate) → GDP + Diphosphate | cytosol | 3.1.7.2 | g.3278.peg.2373 | -
ribonucleoside-triphosphate reductase (ATP) | ATP + Reduced thioredoxin → dATP + H2O + Oxidized thioredoxin | cytosol | 1.17.4.2 | g.3278.peg.436 | -
ribonucleoside-triphosphate reductase (GTP) | GTP + Reduced thioredoxin → dGTP + H2O + Oxidized thioredoxin | cytosol | 1.17.4.2 | g.3278.peg.436 | -
adenylate kinase (dGTP) | AMP + dGTP ⇌ ADP + dGDP | cytosol | - | 762982.3.peg.3051 | -
Deoxyguanylate Kinase (dGMP:ATP) | ATP + dGMP ⇌ ADP + dGDP | cytosol | 2.7.4.12, 2.7.4.13, 2.7.4.8 | g.3278.peg.3109 or g.3278.peg.3109 | -
Nucleoside-Diphosphate Kinase (ATP:dGDP) | ATP + dGDP ⇌ ADP + dGTP | cytosol | 2.7.4.6 | g.3278.peg.25 | -
Nucleoside triphosphate tripolyhydrolase | dGTP + H2O → Deoxyguanosine + triphosphate(5-) | cytosol | 3.1.5.1 | g.3278.peg.1069 | -
ATP:Deoxyguanosine 5-Phosphotransferase | ATP + Deoxyguanosine → ADP + dGMP + H+ | cytosol | - | - | -
5-Nucleotidase (dGMP) | dGMP + H2O → Deoxyguanosine + phosphate | cytosol | 3.1.3.5, 3.1.3.89 | g.3278.peg.1688 or g.3278.peg.1458 | -
adenylate kinase (Inorganic triphosphate) | AMP + triphosphate(5-) ⇌ ADP + Diphosphate | cytosol | 2.7.4.3 | g.3278.peg.2229 | -
Sulfate Adenylyltransferase | ATP + H+ + sulfate → 5-adenylyl sulfate(2-) + Diphosphate | cytosol | 2.7.7.4 | g.3278.peg.1913 or g.3278.peg.1304 | -
Adenylyl-Sulfate Kinase | 5-adenylyl sulfate(2-) + ATP → ADP + H+ + Phosphoadenosine phosphosulfate | cytosol | 2.7.1.25 | 762982.3.peg.2704 | -
Thymidine Kinase (ATP:Thymidine) | ATP + Thymidine → ADP + dTMP + H+ | cytosol | 2.7.1.145, 2.7.1.21 | g.3278.peg.1691 | -
UMP Kinase | ATP + UMP ⇌ ADP + UDP | cytosol | 2.7.4.14, 2.7.4.22, 2.7.4.4 | 762982.3.peg.2799 | -
ITPcytidine 5-phosphotransferase | Cytidine + ITP(3-) → CMP + H+ + IDP(3-) | cytosol | - | (g.3278.peg.2933 or g.3278.peg.2166) or g.3278.peg.3136 | -
Nucleoside-Diphosphate Kinase (ATP:IDP) | ATP + IDP(3-) ⇌ ADP + ITP(3-) | cytosol | 2.7.4.6 | g.3278.peg.25 | -

Genes: g.3278.peg.1458, 762982.3.peg.3051, g.3278.peg.2229, g.3278.peg.2283, g.3278.peg.1110, 762982.3.peg.2704, 762982.3.peg.1492, g.3278.peg.33, g.3278.peg.886, g.3278.peg.577, g.3278.peg.2778, g.3278.peg.716, g.3278.peg.2979, g.3278.peg.3136, g.3278.peg.2933, g.3278.peg.2166, g.3278.peg.3109, g.3278.peg.1691, g.3278.peg.2873, g.3278.peg.586, 762982.3.peg.243, 762982.3.peg.919, g.3278.peg.25, 762982.3.peg.1438, g.3278.peg.1688, g.3278.peg.1069, g.3278.peg.2373, g.3278.peg.436, g.3278.peg.1913, g.3278.peg.1304, g.3278.peg.2950, 762982.3.peg.2799, g.3278.peg.1477, g.3278.peg.2171, g.3278.peg.273

Subsystem: Nucleotide interconversion